De Novo Triacylglycerol Biosynthesis TG(8:0/18:0/i-14:0) (SMP0037277, PW038180)

Organism: Homo sapiens
Category: Metabolic

Description:
A triglyceride (TG, triacylglycerol, TAG, or triacylglyceride) is an ester derived from glycerol and three fatty acids. Triglycerides are the main constituents of body fat in humans and other animals, as well as vegetable fat. They are also present in the blood to enable the bidirectional transference of adipose fat and blood glucose from the liver, and are a major component of human skin oils. (Wikipedia) De novo biosynthesis of triglycerides is also known as the phosphatidic acid pathway, and it is mainly associated with the liver and adipose tissue. All membrane-localized enzymes are coloured dark green in the image. First, dihydroxyacetone phosphate (or glycerone phosphate) from glycolysis is used by the cytosolic enzyme glycerol-3-phosphate dehydrogenase [NAD(+)] to synthesize sn-glycerol 3-phosphate. Second, the mitochondrial outer membrane enzyme glycerol-3-phosphate acyltransferase esterifies an acyl-group to the sn-1 position of sn-glycerol 3-phosphate to form 1-acyl-sn-glycerol 3-phosphate (lysophosphatidic acid or LPA). The next three steps are localized to the endoplasmic reticulum membrane. The enzyme 1-acyl-sn-glycerol-3-phosphate acyltransferase converts LPA into phosphatidic acid (1,2-diacyl-sn-glycerol 3-phosphate) by esterifying an acyl-group to the sn-2 position of the glycerol backbone. Next, magnesium-dependent phosphatidate phosphatase catalyzes the conversion of phosphatidic acid into diacylglycerol. Last, the enzyme diacylglycerol O-acyltransferase synthesizes triacylglycerol from diacylglycerol and a fatty acyl-CoA.

Proteins:
Glycerol-3-phosphate acyltransferase 1, mitochondrial (GPAM, Q9HCL2); Glycerol-3-phosphate dehydrogenase [NAD(+)], cytoplasmic (GPD1, P21695); 1-acyl-sn-glycerol-3-phosphate acyltransferase alpha (AGPAT1, Q99943); Diacylglycerol O-acyltransferase 1 (DGAT1, O75907); Phosphatidate phosphatase LPIN1 (LPIN1, Q14693)

Metabolites:
Coenzyme A; DG(8:0/18:0/0:0); Dihydroxyacetone phosphate; Glycerol 3-phosphate; Hydrogen Ion; Isotetradecanoyl-CoA; LPA(8:0/0:0); NAD; NADH; Octanoyl-CoA; PA(8:0/18:0); Phosphate; Stearoyl-CoA; TG(8:0/18:0/i-14:0); Water

Reactions:
1. NADH + Dihydroxyacetone phosphate + Hydrogen Ion => NAD + Glycerol 3-phosphate; catalyst: Glycerol-3-phosphate dehydrogenase [NAD(+)], cytoplasmic (GPD1)
2. Octanoyl-CoA + Glycerol 3-phosphate => Coenzyme A + LPA(8:0/0:0); catalyst: Glycerol-3-phosphate acyltransferase 1, mitochondrial (GPAM)
3. LPA(8:0/0:0) + Stearoyl-CoA => Coenzyme A + PA(8:0/18:0); catalyst: 1-acyl-sn-glycerol-3-phosphate acyltransferase alpha (AGPAT1)
4. Water + PA(8:0/18:0) => DG(8:0/18:0/0:0) + Phosphate; catalyst: Phosphatidate phosphatase LPIN1 (LPIN1)
5. DG(8:0/18:0/0:0) + Isotetradecanoyl-CoA => Coenzyme A + TG(8:0/18:0/i-14:0); catalyst: Diacylglycerol O-acyltransferase 1 (DGAT1)

Linked pathways:
Glycolysis via Dihydroxyacetone phosphate

References:
PMID 18238778, PMID 21873652, PMID 16214399, PMID 8944226, PMID 24549054, PMID 7772607, PMID 14702039, PMID 17974005